AGORA2 Escherichia coli AA86: Purine catabolism
Organism: Escherichia coli AA86
17 reactions and 26 genes.

- 5-amino-1-(5-phospho-D-ribosyl)imidazole-4-carboxylate + H+ -> 5-amino-1-(5-phospho-D-ribosyl)imidazole + CO2 in the cytosol. 5aizc decarboxylase (EC 4.1.1.21), encoded by (ECAA86_RS18835 and ECAA86_RS18830) or ECAA86_RS18835 or ECAA86_RS18830.
- 5-Hydroxyisourate + H2O <-> 5-Hydroxy-2-oxo-4-ureido-2,5-dihydro-1H-imidazole-5-carboxylate + H+ in the cytosol. 5-Hydroxyisourate amidohydrolase, encoded by ECAA86_RS16215 or WP_000126519.1.
- Adenosine + H2O + H+ -> Inosine + Ammonium in the cytosol. Adenosine Deaminase (EC 3.5.4.4), encoded by ECAA86_RS13720 or WP_000567530.1.
- Inosine + phosphate <-> Hypoxanthine + alpha-D-Ribose 1-phosphate in the cytosol. Purine-Nucleoside Phosphorylase (Inosine) (EC 2.4.2.1, 2.4.2.15), encoded by ECAA86_RS21125 or ECAA86_RS10075 or (WP_000224879.1 or WP_000283877.1).
- Deoxyinosine + phosphate <-> 2-Deoxy-D-ribose 1-phosphate + Hypoxanthine in the cytosol. Purine-Nucleoside Phosphorylase (Deoxyinosine) (EC 2.4.2.1, 2.4.2.4), encoded by ECAA86_RS21125 or ECAA86_RS10075 or (WP_000224879.1 or WP_000283877.1).
- 2-deoxyadenosine + phosphate <-> 2-Deoxy-D-ribose 1-phosphate + Adenine in the cytosol. Purine-Nucleoside Phosphorylase (Deoxyadenosine) (EC 2.4.2.1), encoded by ECAA86_RS21125 or ECAA86_RS10075 or (WP_000224879.1 or WP_000283877.1).
- Deoxyguanosine + phosphate <-> 2-Deoxy-D-ribose 1-phosphate + Guanine in the cytosol. Purine-Nucleoside Phosphorylase (Deoxyguanosine) (EC 2.4.2.1, 2.4.2.4), encoded by ECAA86_RS21125 or ECAA86_RS10075 or (WP_000283877.1 or WP_000224879.1).
- Guanine + H2O + H+ -> Ammonium + Xanthine in the cytosol. Guanine Deaminase (EC 3.5.4.3), encoded by (ECAA86_RS07890 or WP_001295158.1) or (WP_000567530.1 or ECAA86_RS13720).
- Diphosphate + Xanthosine 5-phosphate <-> 5-Phospho-alpha-D-ribose 1-diphosphate + Xanthine in the cytosol. Xanthine phosphoribosyltransferase, reversible (EC 2.4.2.22, 2.4.2.8), encoded by ECAA86_RS20475 or ECAA86_RS19930 or WP_001291991.1.
- H2O + NAD+ + Xanthine -> H+ + NADH + Urate in the cytosol. Xanthine:NAD+ Oxidoreductase (EC 1.17.1.4), encoded by ECAA86_RS07970 and ECAA86_RS07965 and ECAA86_RS07975.
- Guanosine + phosphate <-> Guanine + alpha-D-Ribose 1-phosphate in the cytosol. Purine-Nucleoside Phosphorylase (Guanosine) (EC 2.4.2.1, 2.4.2.15), encoded by ECAA86_RS21125 or ECAA86_RS10075 or (WP_000224879.1 or WP_000283877.1).
- Nebularine + phosphate <-> Purine + alpha-D-Ribose 1-phosphate in the cytosol. Purine nucleoside:orthophosphate ribosyltransferase, encoded by WP_000224879.1 or WP_000283877.1.
- Adenosine + H2O -> Adenine + D-ribose in the cytosol. adenosine hydrolase (EC 3.2.2.8), encoded by ECAA86_RS20920 or ECAA86_RS11070.
- Allantoin + H2O -> allantoate + H+ in the cytosol. allantoinase (EC 3.5.2.5), encoded by ECAA86_RS18875.
- H2O + IMP -> Inosine + phosphate in the cytosol. 5-Nucleotidase (IMP) (EC 3.1.3.5, 3.1.3.99), encoded by ECAA86_RS02425 or ECAA86_RS19010.
- NAD+ + (-)-Ureidoglycolate -> H+ + NADH + Oxalureate in the cytosol. ureidoglycolate dehydrogenase (EC 1.1.1.154), encoded by (WP_000214531.1 or WP_000703890.1 or ECAA86_RS18850) or (ECAA86_RS18850 or WP_000703890.1 or WP_000214531.1).
- NADP+ + (-)-Ureidoglycolate <-> H+ + NADPH + Oxalureate in the cytosol. (S)-urdglyc[c]:nad[c]P+ oxidoreductase (EC 1.1.1.154), encoded by (WP_000703890.1 or ECAA86_RS18850 or WP_000214531.1) or (WP_000214531.1 or WP_000703890.1 or ECAA86_RS18850).